Path2Models BMID000000141792: Naphthalene degradation
Organism: Rhodococcus equi (strain 103S)
2 reactions and 7 genes.
The model assigns no subsystems; reactions are grouped by the KEGG pathway of their KEGG reaction, so a group may be only a fragment of its pathway. Arrows are two-way because the pipeline did not curate directions.

- H(+) + NADH(2-) + 1-naphthaldehyde <=> (1-naphthyl)methanol + NAD(+) in the intracellular. 1-hydroxymethylnaphthalene:NAD+ oxidoreductase (EC 1.1.1.1), encoded by REQ_21890 or REQ_27350 or REQ_29010 or REQ_30660 or REQ_36070 or REQ_36150 or REQ_44160.
- H(+) + NADH(2-) + 2-naphthaldehyde <=> (2-naphthyl)methanol + NAD(+) in the intracellular. (2-naphthyl)methanol:NAD+ oxidoreductase (EC 1.1.1.1, 1.1.1.90), encoded by REQ_21890 or REQ_27350 or REQ_29010 or REQ_30660 or REQ_36070 or REQ_36150 or REQ_44160.